# Cysteine and methionine metabolism - Agrococcus sp. Marseille-Q4369
KEGG pathway agro00270
Organism: Agrococcus sp. Marseille-Q4369 (Prokaryotes > Bacteria > Actinomycetota > Agrococcus)
The steps and any description are KEGG's general ones. This genome's genes are matched to them by orthology.
Class: Metabolism > Amino acid metabolism

Cysteine and methionine are sulfur-containing amino acids. Cysteine is synthesized from serine through different pathways in different organism groups. In bacteria and plants, cysteine is converted from serine (via acetylserine) by transfer of hydrogen sulfide. In animals, methionine-derived homocysteine is used as sulfur source and its condensation product with serine (cystathionine) is converted to cysteine. Cysteine is metabolized to pyruvate in multiple routes. Methionine is an essential amino acid, which animals cannot synthesize. In bacteria and plants, methionine is synthesized from aspartate. S-Adenosylmethionine (SAM), synthesized from methionine and ATP, is a methyl group donor in many important transfer reactions including DNA methylation for regulation of gene expression. SAM may also be used to regenerate methionine in the methionine salvage pathway.

## Methionine biosynthesis, aspartate => homoserine => methionine (module M00017, complete in this genome)
(1) L-Aspartate => 4-Phospho-L-aspartate. ATP + L-Aspartate <=> ADP + 4-Phospho-L-aspartate (R00480, EC 2.7.2.4). Catalysed by aspartate kinase: JSQ78_11800.
(2) 4-Phospho-L-aspartate => L-Aspartate 4-semialdehyde. L-Aspartate 4-semialdehyde + Orthophosphate + NADP+ <=> 4-Phospho-L-aspartate + NADPH + H+ (R02291, EC 1.2.1.11). Catalysed by aspartate-semialdehyde dehydrogenase: JSQ78_11805.
(3) L-Aspartate 4-semialdehyde <=> L-Homoserine. L-Homoserine + NAD+ <=> L-Aspartate 4-semialdehyde + NADH + H+ (R01773, EC 1.1.1.3). Catalysed by homoserine dehydrogenase: JSQ78_04990. Alternatively: L-Homoserine + NADP+ <=> L-Aspartate 4-semialdehyde + NADPH + H+ (R01775, EC 1.1.1.3). Catalysed by homoserine dehydrogenase: JSQ78_04990.
(4) L-Homoserine <=> O-Succinyl-L-homoserine. Succinyl-CoA + L-Homoserine <=> CoA + O-Succinyl-L-homoserine (R01777, EC 2.3.1.46). Catalysed by homoserine O-acetyltransferase/O-succinyltransferase: JSQ78_00795.
(5) O-Succinyl-L-homoserine => L-Cystathionine. O-Succinyl-L-homoserine + L-Cysteine <=> L-Cystathionine + Succinate (R03260, EC 2.5.1.48). Catalysed by cystathionine gamma-synthase: JSQ78_02805, JSQ78_11705.
(6) From the product of step 3: L-Homoserine => O-Phospho-L-homoserine. ATP + L-Homoserine <=> ADP + O-Phospho-L-homoserine (R01771, EC 2.7.1.39). Catalysed by homoserine kinase: JSQ78_04980.
(7) O-Phospho-L-homoserine => L-Cystathionine. Reaction R13363. No gene is listed for this step.
(8) L-Cystathionine => L-Homocysteine. L-Cystathionine + H2O <=> L-Homocysteine + Ammonia + Pyruvate (R01286, EC 4.4.1.13). Catalysed by cysteine-S-conjugate beta-lyase: JSQ78_08630.
(9) L-Homocysteine => L-Methionine. 5-Methyltetrahydropteroyltri-L-glutamate + L-Homocysteine <=> Tetrahydropteroyltri-L-glutamate + L-Methionine (R04405, EC 2.1.1.14). Catalysed by 5-methyltetrahydropteroyltriglutamate--homocysteine methyltransferase: JSQ78_03135.

## Methionine degradation (module M00035, complete in this genome)
(1) L-Methionine => S-Adenosyl-L-methionine. Orthophosphate + Diphosphate + S-Adenosyl-L-methionine <=> ATP + L-Methionine + H2O (R00177, EC 2.5.1.6). Catalysed by S-adenosylmethionine synthetase: JSQ78_02250.
(2) S-Adenosyl-L-methionine => S-Adenosyl-L-homocysteine. S-Adenosyl-L-methionine + DNA cytosine <=> S-Adenosyl-L-homocysteine + 5-Methylcytosine in DNA (R04858, EC 2.1.1.37). Catalysed by DNA (cytosine-5)-methyltransferase 1: JSQ78_00340, dcm (JSQ78_10365).
(3) S-Adenosyl-L-homocysteine => L-Homocysteine. S-Adenosyl-L-homocysteine + H2O <=> Adenosine + L-Homocysteine (R00192, EC 3.13.2.1). Catalysed by adenosylhomocysteinase: JSQ78_12425.
(4) L-Serine + L-Homocysteine => L-Cystathionine. L-Serine + L-Homocysteine <=> L-Cystathionine + H2O (R01290, EC 4.2.1.22). Catalysed by cystathionine beta-synthase: JSQ78_11700.

## Cysteine biosynthesis, serine => cysteine (module M00021, complete in this genome)
(1) L-Serine <=> O-Acetyl-L-serine. L-Serine + Acetyl-CoA <=> O-Acetyl-L-serine + CoA (R00586, EC 2.3.1.30). Catalysed by serine O-acetyltransferase: cysE (JSQ78_04935).
(2) O-Acetyl-L-serine + Hydrogen sulfide => L-Cysteine. O-Acetyl-L-serine + Hydrogen sulfide <=> L-Cysteine + Acetate (R00897, EC 2.5.1.47). Catalysed by cysteine synthase: cysK (JSQ78_04930).

## Further reactions
  L-Methionine => Methanethiol. L-Methionine + H2O <=> Methanethiol + Ammonia + 2-Oxobutanoate (R00654, EC 4.4.1.11). Catalysed by methionine-gamma-lyase: JSQ78_03965.
  Methanethiol => L-Methionine. O-Acetyl-L-homoserine + Methanethiol <=> L-Methionine + Acetate (R00651, EC 2.5.1.49). Catalysed by O-acetylhomoserine (thiol)-lyase: JSQ78_00800, JSQ78_03090.
  L-Homoserine => O-Acetyl-L-homoserine. Acetyl-CoA + L-Homoserine <=> CoA + O-Acetyl-L-homoserine (R01776, EC 2.3.1.31). Catalysed by homoserine O-acetyltransferase/O-succinyltransferase: JSQ78_00795.
  O-Acetyl-L-homoserine => L-Homocysteine. O-Acetyl-L-homoserine + Hydrogen sulfide <=> L-Homocysteine + Acetate (R01287, EC 2.5.1.49). Catalysed by O-acetylhomoserine (thiol)-lyase: JSQ78_00800, JSQ78_03090.
  O-Acetyl-L-homoserine => L-Homocysteine. O-Acetyl-L-homoserine + Thiosulfate + Thioredoxin + H+ <=> L-Homocysteine + Sulfite + Thioredoxin disulfide + Acetate (R02026). Catalysed by cystathionine gamma-synthase: JSQ78_02805, JSQ78_11705; O-acetylhomoserine (thiol)-lyase: JSQ78_00800, JSQ78_03090.
  O-Acetyl-L-homoserine => L-Cystathionine. O-Acetyl-L-homoserine + L-Cysteine <=> L-Cystathionine + Acetate (R03217, EC 2.5.1.48). Catalysed by cystathionine gamma-synthase: JSQ78_02805, JSQ78_11705.
  O-Succinyl-L-homoserine => 2-Oxobutanoate. O-Succinyl-L-homoserine + H2O <=> 2-Oxobutanoate + Succinate + Ammonia (R00999, EC 2.5.1.48). Catalysed by cystathionine gamma-synthase: JSQ78_02805, JSQ78_11705.
  2-Oxobutanoate <=> (S)-2-Aminobutanoate. (S)-2-Aminobutanoate + 2-Oxoglutarate <=> 2-Oxobutanoate + L-Glutamate (R10991, EC 2.6.1.42). Catalysed by branched-chain amino acid aminotransferase: JSQ78_13005.
  O-Succinyl-L-homoserine => L-Homocysteine. O-Succinyl-L-homoserine + Hydrogen sulfide <=> L-Homocysteine + Succinate (R01288, EC 2.5.1.48). Catalysed by cystathionine gamma-synthase: JSQ78_02805, JSQ78_11705.
  L-Cysteine <=> Pyruvate. L-Cysteine + H2O <=> Hydrogen sulfide + Pyruvate + Ammonia (R00782, EC 4.4.1.13). Catalysed by cysteine-S-conjugate beta-lyase: JSQ78_08630.
  3-Sulfino-L-alanine => 3-Sulfinylpyruvate. 3-Sulfino-L-alanine + 2-Oxoglutarate <=> 3-Sulfinylpyruvate + L-Glutamate (R02619, EC 2.6.1.1). Catalysed by aspartate aminotransferase: JSQ78_11575.
  Mercaptopyruvate => 3-Mercaptolactate. 3-Mercaptolactate + NAD+ <=> Mercaptopyruvate + NADH + H+ (R03104, EC 1.1.1.27). Catalysed by L-lactate dehydrogenase: JSQ78_12200.
  Mercaptopyruvate => Pyruvate. Mercaptopyruvate + Thioredoxin <=> Hydrogen sulfide + Pyruvate + Thioredoxin disulfide (R03105, EC 2.8.1.2). Catalysed by thiosulfate/3-mercaptopyruvate sulfurtransferase: JSQ78_01960, JSQ78_08840.
  L-Cysteine <=> Mercaptopyruvate. L-Cysteine + 2-Oxoglutarate <=> Mercaptopyruvate + Glutamate (R00896, EC 2.6.1.1). Catalysed by aspartate aminotransferase: JSQ78_11575.
  L-Cysteate <=> 3-Sulfopyruvate. L-Cysteate + 2-Oxoglutarate <=> 3-Sulfopyruvate + L-Glutamate (R02433, EC 2.6.1.1). Catalysed by aspartate aminotransferase: JSQ78_11575.
  L-Cystine => Thiocysteine. L-Cystine + H2O <=> Pyruvate + Ammonia + Thiocysteine (R02408, EC 4.4.1.13). Catalysed by cysteine-S-conjugate beta-lyase: JSQ78_08630.
  L-Serine => Dehydroalanine. L-Serine <=> Dehydroalanine + H2O (R00590, EC 4.3.1.17). Catalysed by L-serine dehydratase: JSQ78_10960.
  O-Phospho-L-serine <=> 3-Phosphonooxypyruvate. O-Phospho-L-serine + 2-Oxoglutarate <=> 3-Phosphonooxypyruvate + L-Glutamate (R04173, EC 2.6.1.52). Catalysed by phosphoserine aminotransferase: JSQ78_06160.
  3-Phosphonooxypyruvate <=> 3-Phospho-D-glycerate. 3-Phospho-D-glycerate + NAD+ <=> 3-Phosphonooxypyruvate + NADH + H+ (R01513, EC 1.1.1.95). Catalysed by D-3-phosphoglycerate dehydrogenase / 2-oxoglutarate reductase: JSQ78_12970.
  O-Phospho-L-serine => L-Cysteine. O-Phospho-L-serine + Hydrogen sulfide <=> L-Cysteine + Orthophosphate (R07274, EC 2.5.1.47). Catalysed by cysteine synthase: cysK.
  (2R)-3-Sulfolactate <=> 3-Sulfopyruvate. (2R)-3-Sulfolactate + NAD+ <=> 3-Sulfopyruvate + NADH + H+ (R07136, EC 1.1.1.37). Catalysed by malate dehydrogenase: JSQ78_13170.

## Modules complete in this genome
  Cysteine biosynthesis, serine => cysteine (M00021)
  Methionine degradation (M00035)
  Methionine biosynthesis, aspartate => homoserine => methionine (M00017)
